1658109.0 (lanl/friendlyNets): Transport
Organism: Candidatus Stoquefichus sp. SB1
106 reactions and 183 genes.
The model file names no subsystems; reactions are grouped by the subsystem or pathway that their identifiers have in BiGG, VMH, KEGG or MetaCyc, so a group may be only a fragment of its pathway.

reaction | equation | compartment | EC | gene rule | PMID
L-methionine R-oxide transport via ABC system | L-methionine R-oxide [extracellular space] + H2O [cytosol] + ATP [cytosol] -> L-methionine R-oxide [cytosol] + ADP [cytosol] + Phosphate [cytosol] + H+ [cytosol] | several | - | WP_050638339.1 and WP_082190022.1 | -
Lead (Pb+2) ABC transporter | Pb [cytosol] + H2O [cytosol] + ATP [cytosol] -> Pb [extracellular space] + ADP [cytosol] + Phosphate [cytosol] + H+ [cytosol] | several | - | WP_050637457.1 or WP_050636660.1 or WP_050635466.1 or WP_050635451.1 | -
oligopeptide-transporting ATPase | L-alanylglycine [extracellular space] + H2O [cytosol] + ATP [cytosol] -> L-alanylglycine [cytosol] + ADP [cytosol] + Phosphate [cytosol] + H+ [cytosol] | several | 3.6.3.23, 3.A.1.5.- | WP_050637846.1 | -
Dipeptide transport via ABC system (ala-thr) | ala-L-Thr-L [extracellular space] + H2O [cytosol] + ATP [cytosol] -> ala-L-Thr-L [cytosol] + ADP [cytosol] + Phosphate [cytosol] + H+ [cytosol] | several | 3.A.1.5.- | WP_050637846.1 | -
Dipeptide transport via ABC system (ala-glu) | ala-L-glu-L [extracellular space] + H2O [cytosol] + ATP [cytosol] -> ala-L-glu-L [cytosol] + ADP [cytosol] + Phosphate [cytosol] + H+ [cytosol] | several | 3.A.1.5.- | WP_050637846.1 | -
salicin transport via PEP:Pyr PTS | Phosphoenolpyruvate [cytosol] + Salicin [extracellular space] <-> Salicin-6P [cytosol] + Pyruvate [cytosol] | several | - | (WP_050635326.1 or WP_050635284.1) and WP_050635872.1 and (WP_050635326.1 or WP_050635284.1) and (WP_050637904.1 or WP_050635326.1 or WP_050636304.1 or WP_050638598.1 or WP_050635284.1) | -
D-glucosamine transport via PEP:Pyr PTS | GLUM [extracellular space] + Phosphoenolpyruvate [cytosol] <-> D-Glucosamine phosphate [cytosol] + Pyruvate [cytosol] | several | - | WP_050635872.1 | -
D-fructose transport via PEP:Pyr PTS | D-Fructose [extracellular space] + Phosphoenolpyruvate [cytosol] <-> D-fructose-1-phosphate [cytosol] + Pyruvate [cytosol] | several | - | WP_050636893.1 or WP_050637011.1 or WP_050637011.1 or WP_050635872.1 or WP_050636893.1 or WP_050637454.1 or WP_050637011.1 | -
mannitol transport via PEP:Pyr PTS | D-Mannitol [extracellular space] + Phosphoenolpyruvate [cytosol] <-> D-mannitol-1-phosphate [cytosol] + Pyruvate [cytosol] | several | - | WP_050635331.1 or WP_050635872.1 or WP_050635329.1 or WP_050635331.1 or WP_050635329.1 or WP_050635331.1 | -
maltose transport via PEP:Pyr PTS | Maltose [extracellular space] + Phosphoenolpyruvate [cytosol] <-> maltose-6-phosphate [cytosol] + Pyruvate [cytosol] | several | - | WP_050635872.1 or WP_050636051.1 or WP_050636051.1 | -
sucrose transport via PEP:Pyr PTS | Sucrose [extracellular space] + Phosphoenolpyruvate [cytosol] <-> 6-Phosphosucrose [cytosol] + Pyruvate [cytosol] | several | - | WP_050636672.1 or WP_050637714.1 or WP_050635872.1 or WP_050636672.1 or WP_050637714.1 or WP_050636672.1 or WP_050637714.1 | -
Galactitol transport via PEP:Pyr PTS | Dulcose [extracellular space] + Phosphoenolpyruvate [cytosol] <-> Galactitol 1-phosphate [cytosol] + Pyruvate [cytosol] | several | - | WP_050635872.1 or WP_050638103.1 or WP_050638104.1 or WP_050638102.1 | -
N-Acetyl-D-glucosamine transport via PEP:Pyr PTS | N-Acetyl-D-glucosamine [extracellular space] + Phosphoenolpyruvate [cytosol] <-> Pyruvate [cytosol] + N-Acetyl-D-glucosamine 6-phosphate [cytosol] | several | - | WP_050635872.1 | -
arbutin transport via PEP:Pyr PTS | Ursin [extracellular space] + Phosphoenolpyruvate [cytosol] <-> Arbutin-6P [cytosol] + Pyruvate [cytosol] | several | - | (WP_050635326.1 or WP_050635284.1) and WP_050635872.1 and (WP_050635326.1 or WP_050635284.1) and (WP_050637904.1 or WP_050635326.1 or WP_050636304.1 or WP_050638598.1 or WP_050635284.1) | -
Fructose transport via PEP:Pyr PTS (f6p generating) (periplasm) | Phosphoenolpyruvate [cytosol] + D-Fructose [extracellular space] <-> Pyruvate [cytosol] + D-fructose-6-phosphate [cytosol] | several | - | WP_050637463.1 or WP_050637465.1 or WP_050637464.1 or WP_050637462.1 | -
D-sorbitol transport via PEP:Pyr PTS (periplasm) | Sorbitol [extracellular space] + Phosphoenolpyruvate [cytosol] <-> Pyruvate [cytosol] + Sorbitol 6-phosphate [cytosol] | several | - | WP_050635872.1 | -
D-mannose transport via PEP:Pyr PTS | D-Mannose [extracellular space] + Phosphoenolpyruvate [cytosol] <-> D-mannose-6-phosphate [cytosol] + Pyruvate [cytosol] | several | - | WP_050635872.1 or WP_050637463.1 or WP_050637465.1 or WP_050636843.1 or WP_050637819.1 or WP_050638604.1 or WP_050637464.1 or WP_050637462.1 or WP_050636844.1 or WP_050638012.1 or WP_050637455.1 or WP_050637818.1 or WP_050637816.1 or WP_050637455.1 or WP_050638011.1 or WP_050637455.1 or WP_050637817.1 or WP_050638011.1 | -
D-glucose transport via PEP:Pyr PTS | D-Glucose [extracellular space] + Phosphoenolpyruvate [cytosol] <-> Pyruvate [cytosol] + D-glucose-6-phosphate [cytosol] | several | - | WP_050635872.1 or WP_050636054.1 or WP_050637721.1 or WP_050638488.1 or WP_050637933.1 or WP_198527292.1 or WP_050637796.1 or WP_050638384.1 or WP_232780372.1 or WP_050638101.1 or WP_050637775.1 | -
trehalose transport via PEP:Pyr PTS | TRHL [extracellular space] + Phosphoenolpyruvate [cytosol] <-> Pyruvate [cytosol] + Trehalose 6-phosphate [cytosol] | several | - | WP_050635872.1 or WP_050637168.1 or WP_050637168.1 | -
cellobiose transport via PEP:Pyr PTS | CELB [extracellular space] + Phosphoenolpyruvate [cytosol] <-> Pyruvate [cytosol] + cellobiose 6-phoshate [cytosol] | several | - | WP_232780395.1 or WP_050636611.1 or WP_050638217.1 or WP_232780391.1 or WP_050636799.1 or WP_232780312.1 or WP_050635459.1 or WP_082189973.1 or WP_050635670.1 or WP_050635979.1 or WP_050638299.1 or WP_050637216.1 or WP_028042768.1 or WP_050635946.1 or WP_050637867.1 or WP_050636681.1 or WP_050638366.1 or WP_050635310.1 or WP_050637803.1 or WP_050636574.1 or WP_050637297.1 or WP_050637649.1 or WP_050638209.1 or WP_050638151.1 or WP_050637217.1 or WP_050637998.1 or WP_050637619.1 or WP_050636798.1 or WP_050637105.1 or WP_050637765.1 or WP_050637117.1 or WP_050637696.1 or WP_050637476.1 or WP_050635980.1 or WP_050637337.1 or WP_050637144.1 or WP_050636389.1 or WP_050636955.1 or WP_050638389.1 or WP_050637953.1 or WP_232780284.1 or WP_050637506.1 or WP_050637785.1 or WP_050635309.1 or WP_050636083.1 or WP_050637232.1 or WP_050638052.1 or WP_050636220.1 or WP_050638038.1 or WP_050638309.1 or WP_050637451.1 or WP_050637195.1 | -
transport of chitobiose | Chitobiose [extracellular space] + Phosphoenolpyruvate [cytosol] <-> 2-acetamido-2-deoxy-6-O-phosphonato-beta-D-glucopyranosyl-(1->4)-2-acetamido-2-deoxy-D-glucopyranose [cytosol] + Pyruvate [cytosol] | several | - | WP_157844116.1 | -
2-O-alpha-mannosyl-D-glycerate transport via PEP:Pyr PTS (periplasm) | alpha-Mannosylglycerate [extracellular space] + Phosphoenolpyruvate [cytosol] <-> 2(alpha-D-Mannosyl-6-phosphate)-D-glycerate [cytosol] + Pyruvate [cytosol] | several | - | WP_050637445.1 or WP_050637445.1 or WP_050637445.1 | -
Cadmium-translocating P-type ATPase | Cd2+ [cytosol] + H2O [cytosol] + ATP [cytosol] -> Cd2+ [extracellular space] + ADP [cytosol] + Phosphate [cytosol] + H+ [cytosol] | several | 3.6.3.3, 3.6.3.46, 3.A.3.-.- | WP_050637457.1 or WP_050636660.1 or WP_050635466.1 or WP_050635451.1 | -
Cob(1)alamin transport via ABC system (periplasm) | Cbl [extracellular space] + H2O [cytosol] + ATP [cytosol] -> Cbl [cytosol] + ADP [cytosol] + Phosphate [cytosol] + H+ [cytosol] | several | 3.6.3.33 | WP_050635406.1 or WP_050636616.1 or WP_050636617.1 or WP_050635405.1 | -
ATP phosphohydrolase (glycerol-3-phosphate-importing) | Glycerol-3-phosphate [extracellular space] + H2O [cytosol] + ATP [cytosol] -> ADP [cytosol] + Phosphate [cytosol] + H+ [cytosol] + Glycerol-3-phosphate [cytosol] | several | 3.6.3.20, 7.6.2.j | WP_050636005.1 | -
Na+/glutamate symport | L-Glutamate [extracellular space] + Na+ [extracellular space] <-> Na+ [cytosol] + L-Glutamate [cytosol] | several | - | WP_050636642.1 | -
GLUt2 | L-Glutamate [extracellular space] + H+ [extracellular space] <-> L-Glutamate [cytosol] + H+ [cytosol] | several | - | WP_050636642.1 | -
calcium transport in/out via proton antiporter | Ca2+ [cytosol] + H+ [extracellular space] <-> Ca2+ [extracellular space] + H+ [cytosol] | several | 2.A.19.-.- | WP_050637482.1 | -
nonpolar-amino-acid-transporting ATPase | L-Leucine [extracellular space] + H2O [cytosol] + ATP [cytosol] -> L-Leucine [cytosol] + ADP [cytosol] + Phosphate [cytosol] + H+ [cytosol] | several | 3.6.3.22 | WP_050635815.1 or WP_050635816.1 or WP_050635812.1 or WP_050635814.1 or WP_050636604.1 or WP_050635813.1 | -
Branched chain amino acid:H+ symporter (Leucine) | H+ [extracellular space] + L-Leucine [extracellular space] <-> H+ [cytosol] + L-Leucine [cytosol] | several | - | WP_050636403.1 | -
chromate transport out via proton antiport | chromate [cytosol] + H+ [extracellular space] <-> chromate [extracellular space] + H+ [cytosol] | several | 2.A.51.-.- | WP_050638352.1 | -
oligopeptide-transporting ATPase | Cys-Gly [extracellular space] + H2O [cytosol] + ATP [cytosol] -> Cys-Gly [cytosol] + ADP [cytosol] + Phosphate [cytosol] + H+ [cytosol] | several | 3.6.3.23, 3.A.1.5.- | WP_050637846.1 | -
Ammonia transport via diffusion | NH3 [extracellular space] <-> NH3 [cytosol] | several | - | WP_050635771.1 | -
potassium irreversible transport via proton symporter | K+ [extracellular space] + H+ [extracellular space] <-> K+ [cytosol] + H+ [cytosol] | several | 2.A.37.-.- | WP_050637212.1 or WP_050637211.1 or WP_102134069.1 | -
NMN permease (periplasm) | Nicotinamide ribonucleotide [extracellular space] <-> Nicotinamide ribonucleotide [cytosol] | several | - | WP_050636552.1 | -
oligopeptide-transporting ATPase | Gly-Met [extracellular space] + H2O [cytosol] + ATP [cytosol] -> Gly-Met [cytosol] + ADP [cytosol] + Phosphate [cytosol] + H+ [cytosol] | several | 3.6.3.23, 3.A.1.5.- | WP_050637846.1 | -
phosphate-transporting ATPase | Phosphate [extracellular space] + H2O [cytosol] + ATP [cytosol] -> ADP [cytosol] + 2 Phosphate [cytosol] + H+ [cytosol] | several | 3.6.3.27, 3.A.1.7.-, 7.3.2.1 | WP_050636779.1 or WP_198527265.1 or WP_050636777.1 or WP_050637165.1 or WP_050635279.1 or WP_050637300.1 or WP_050636668.1 or WP_050638098.1 or WP_050638516.1 or WP_050638021.1 or WP_050636437.1 or WP_050638271.1 or WP_050637739.1 or WP_050635987.1 or WP_050635526.1 or WP_050637380.1 or WP_050635280.1 or WP_050637653.1 or WP_050638118.1 or WP_050637973.1 or WP_050636020.1 or WP_050635818.1 or WP_050637060.1 or WP_050637067.1 or WP_050636778.1 | -
nonpolar-amino-acid-transporting ATPase | L-Methionine [extracellular space] + H2O [cytosol] + ATP [cytosol] -> L-Methionine [cytosol] + ADP [cytosol] + Phosphate [cytosol] + H+ [cytosol] | several | 3.6.3.22 | WP_050638338.1 or (WP_050638339.1 and WP_082190022.1) | -
oligopeptide-transporting ATPase | ala-L-asp-L [extracellular space] + H2O [cytosol] + ATP [cytosol] -> ala-L-asp-L [cytosol] + ADP [cytosol] + Phosphate [cytosol] + H+ [cytosol] | several | 3.6.3.23, 3.A.1.5.- | WP_050637846.1 | -
Branched chain amino acid:H+ symporter (Isoleucine) | L-Isoleucine [extracellular space] + H+ [extracellular space] <-> H+ [cytosol] + L-Isoleucine [cytosol] | several | - | WP_050636403.1 | -
melibiose transport in via symport | Melibiose [extracellular space] + H+ [extracellular space] <-> Melibiose [cytosol] + H+ [cytosol] | several | - | WP_232780369.1 | -
Gly-Phe ABC transporters | Gly-Phe [extracellular space] + H2O [cytosol] + ATP [cytosol] -> ADP [cytosol] + Phosphate [cytosol] + H+ [cytosol] + Gly-Phe [cytosol] | several | 3.A.1.5.- | WP_050637846.1 | -
spermidine transport via ABC system | Spermidine [extracellular space] + H2O [cytosol] + ATP [cytosol] -> Spermidine [cytosol] + ADP [cytosol] + Phosphate [cytosol] + H+ [cytosol] | several | 3.6.3.31 | WP_050635448.1 or WP_050635449.1 or WP_050635447.1 or WP_050635450.1 | -
D-xylose transport in via proton symport | Xylose [extracellular space] + H+ [extracellular space] <-> Xylose [cytosol] + H+ [cytosol] | several | - | WP_050636047.1 | -
D-methionine transport via ABC system | D-Methionine [extracellular space] + H2O [cytosol] + ATP [cytosol] -> D-Methionine [cytosol] + ADP [cytosol] + Phosphate [cytosol] + H+ [cytosol] | several | 7.4.2.j | WP_050638339.1 and WP_082190022.1 | -
Aspartate-H+ symport | L-Aspartate [extracellular space] + H+ [extracellular space] <-> L-Aspartate [cytosol] + H+ [cytosol] | several | - | WP_050636642.1 | -
Gly-Cys ABC transporters | Gly-Cys [extracellular space] + H2O [cytosol] + ATP [cytosol] -> ADP [cytosol] + Phosphate [cytosol] + H+ [cytosol] + Gly-Cys [cytosol] | several | 3.A.1.5.- | WP_050637844.1 or WP_050637845.1 or WP_050637846.1 | -
putrescine transport via ABC system | Putrescine [extracellular space] + H2O [cytosol] + ATP [cytosol] -> Putrescine [cytosol] + ADP [cytosol] + Phosphate [cytosol] + H+ [cytosol] | several | 3.6.3.31 | WP_050635448.1 or WP_050635449.1 or WP_050635447.1 or WP_050635450.1 | -
Xanthine ion-coupled transport | XAN [extracellular space] + H+ [extracellular space] <-> H+ [cytosol] + XAN [cytosol] | several | 2.A.40.-.- | WP_050636619.1 | -
oligopeptide-transporting ATPase | Gly-Gln [extracellular space] + H2O [cytosol] + ATP [cytosol] -> ADP [cytosol] + Phosphate [cytosol] + H+ [cytosol] + Gly-Gln [cytosol] | several | 3.6.3.23, 3.A.1.5.- | WP_050637846.1 | -
riboflavin transport in via proton symport | Riboflavin [extracellular space] + H+ [extracellular space] <-> H+ [cytosol] + Riboflavin [cytosol] | several | - | WP_050636260.1 | -
3-phenylpropionate transport via proton symport, reversible (periplasm) | Phenylpropanoate [extracellular space] + H+ [extracellular space] <-> Phenylpropanoate [cytosol] + H+ [cytosol] | several | - | WP_050637589.1 | -
ATP phosphohydrolase (vitamin B12-importing) | Vitamin B12r [extracellular space] + H2O [cytosol] + ATP [cytosol] -> Vitamin B12r [cytosol] + ADP [cytosol] + Phosphate [cytosol] + H+ [cytosol] | several | 3.6.3.33 | WP_050635405.1 | -
K(+)-importing ATPase | H2O [cytosol] + ATP [cytosol] + K+ [extracellular space] -> ADP [cytosol] + Phosphate [cytosol] + H+ [cytosol] + K+ [cytosol] | several | 3.6.3.10, 3.6.3.12, 7.2.2.d | WP_050637208.1 or WP_050637207.1 or WP_050637206.1 | -
iron (II) transport via diffusion (extracellular to periplasm) | Fe2+ [cytosol] <-> Fe2+ [extracellular space] | several | - | WP_050636626.1 or WP_050636787.1 or WP_102134055.1 | -
Maltose-ABC transport | H2O [cytosol] + ATP [cytosol] + Maltose [extracellular space] -> ADP [cytosol] + Phosphate [cytosol] + H+ [cytosol] + Maltose [cytosol] | several | 3.6.3.18, 3.6.3.19, 3.A.1.1.- | WP_050636737.1 or WP_050636736.1 | -
formate transport in via proton symport | Formate [extracellular space] + H+ [extracellular space] <-> Formate [cytosol] + H+ [cytosol] | several | - | WP_050637938.1 | -
Gly-Try ABC transporters | Gly-Tyr [extracellular space] + H2O [cytosol] + ATP [cytosol] -> ADP [cytosol] + Phosphate [cytosol] + H+ [cytosol] + Gly-Tyr [cytosol] | several | 3.A.1.5.- | WP_050637846.1 | -
Proton sodium antiport | H+ [cytosol] + Na+ [extracellular space] <-> H+ [extracellular space] + Na+ [cytosol] | several | - | WP_082189913.1 or WP_050636634.1 or WP_082189913.1 or WP_050636634.1 or WP_050637482.1 | -
manganese transport in via proton symport | Mn2+ [extracellular space] + H+ [extracellular space] -> Mn2+ [cytosol] + H+ [cytosol] | several | 2.A.55.-.- | WP_050637114.1 | -
cobalt (Co+2) transport via diffusion (extracellular to periplasm) | Co2+ [cytosol] <-> Co2+ [extracellular space] | several | - | WP_050636336.1 | -
L-methionine S-oxide transport via ABC system | L-Methionine S-oxide [extracellular space] + H2O [cytosol] + ATP [cytosol] -> ADP [cytosol] + Phosphate [cytosol] + H+ [cytosol] + L-Methionine S-oxide [cytosol] | several | - | WP_050638339.1 and WP_082190022.1 | -
Mercury (Hg+2) ABC transporter (periplasm) | Hg2+ [cytosol] + H2O [cytosol] + ATP [cytosol] -> Hg2+ [extracellular space] + ADP [cytosol] + Phosphate [cytosol] + H+ [cytosol] | several | - | WP_050637457.1 or WP_050636660.1 or WP_050635466.1 or WP_050635451.1 | -
oligopeptide-transporting ATPase | Ala-Leu [extracellular space] + H2O [cytosol] + ATP [cytosol] -> ADP [cytosol] + Phosphate [cytosol] + H+ [cytosol] + Ala-Leu [cytosol] | several | 3.6.3.23, 3.A.1.5.- | WP_050637846.1 | -
oligopeptide-transporting ATPase | gly-asp-L [extracellular space] + H2O [cytosol] + ATP [cytosol] -> ADP [cytosol] + Phosphate [cytosol] + H+ [cytosol] + gly-asp-L [cytosol] | several | 3.6.3.23 | WP_050637846.1 | -
phosphate transport in/out via three Na+ symporter | Phosphate [extracellular space] + 3 Na+ [extracellular space] <-> Phosphate [cytosol] + 3 Na+ [cytosol] | several | 2.A.58.-.- | WP_050636048.1 or WP_050636370.1 or WP_050635492.1 or WP_050635524.1 | -
Dipeptide transport via ABC system (gly-pro-L) | gly-pro-L [extracellular space] + H2O [cytosol] + ATP [cytosol] -> ADP [cytosol] + Phosphate [cytosol] + H+ [cytosol] + gly-pro-L [cytosol] | several | 3.A.1.5.- | WP_050637846.1 | -
Gly-Leu ABC transporters | Gly-Leu [extracellular space] + H2O [cytosol] + ATP [cytosol] -> ADP [cytosol] + Phosphate [cytosol] + H+ [cytosol] + Gly-Leu [cytosol] | several | 3.A.1.5.- | WP_050637846.1 | -
nonpolar-amino-acid-transporting ATPase | H2O [cytosol] + ATP [cytosol] + L-Isoleucine [extracellular space] -> ADP [cytosol] + Phosphate [cytosol] + H+ [cytosol] + L-Isoleucine [cytosol] | several | 3.6.3.22 | WP_050635815.1 or WP_050635816.1 or WP_050635812.1 or WP_050635814.1 or WP_050636604.1 or WP_050635813.1 | -
Biotin ABC transporter | BIOT [extracellular space] + H2O [cytosol] + ATP [cytosol] -> ADP [cytosol] + Phosphate [cytosol] + H+ [cytosol] + BIOT [cytosol] | several | - | WP_050636319.1 | -
Vitamin ABC transport | Vitamin B12 [extracellular space] + H2O [cytosol] + ATP [cytosol] -> Vitamin B12 [cytosol] + ADP [cytosol] + Phosphate [cytosol] + H+ [cytosol] | several | - | WP_050635405.1 or WP_050635406.1 or WP_050636616.1 or WP_050636617.1 | -
Dipeptide transport via ABC system (gly-glu) | gly-glu-L [extracellular space] + H2O [cytosol] + ATP [cytosol] -> ADP [cytosol] + Phosphate [cytosol] + H+ [cytosol] + gly-glu-L [cytosol] | several | - | WP_050637846.1 | -
L-valine transport in via proton symport | L-Valine [extracellular space] + H+ [extracellular space] <-> H+ [cytosol] + L-Valine [cytosol] | several | - | WP_050636403.1 | -
oligopeptide-transporting ATPase | Ala-Gln [extracellular space] + H2O [cytosol] + ATP [cytosol] -> ADP [cytosol] + Phosphate [cytosol] + H+ [cytosol] + Ala-Gln [cytosol] | several | 3.6.3.23, 3.A.1.5.- | WP_050637846.1 | -
Uracil permease | Uracil [extracellular space] + H+ [extracellular space] <-> H+ [cytosol] + Uracil [cytosol] | several | 2.A.40.-.- | WP_050635486.1 or WP_050635486.1 or WP_050636619.1 | -
Dipeptide transport via ABC system (met-ala) | met-L-ala-L [extracellular space] + H2O [cytosol] + ATP [cytosol] -> ADP [cytosol] + Phosphate [cytosol] + H+ [cytosol] + met-L-ala-L [cytosol] | several | 3.A.1.5.- | WP_050637846.1 | -
nonpolar-amino-acid-transporting ATPase | H2O [cytosol] + ATP [cytosol] + L-Valine [extracellular space] -> ADP [cytosol] + Phosphate [cytosol] + H+ [cytosol] + L-Valine [cytosol] | several | 3.6.3.22 | WP_050635815.1 or WP_050635816.1 or WP_050635812.1 or WP_050635814.1 or WP_050636604.1 or WP_050635813.1 | -
Dipeptide transport via ABC system (gly-asn) | gly-asn-L [extracellular space] + H2O [cytosol] + ATP [cytosol] -> gly-asn-L [cytosol] + ADP [cytosol] + Phosphate [cytosol] + H+ [cytosol] | several | 3.A.1.5.- | WP_050637846.1 | -
oligopeptide-transporting ATPase | Ala-His [extracellular space] + H2O [cytosol] + ATP [cytosol] -> ADP [cytosol] + Phosphate [cytosol] + H+ [cytosol] + Ala-His [cytosol] | several | 3.6.3.23, 3.A.1.5.- | WP_050637846.1 | -
2-Aminoethylphosphonate transport via ABC system | Ciliatine [extracellular space] + H2O [cytosol] + ATP [cytosol] -> ADP [cytosol] + Phosphate [cytosol] + H+ [cytosol] + Ciliatine [cytosol] | several | - | WP_050636233.1 or WP_050636234.1 or WP_050636232.1 | -
Adenosylcobalamin transport via ABC system (periplasm) | Calomide [extracellular space] + H2O [cytosol] + ATP [cytosol] -> Calomide [cytosol] + ADP [cytosol] + Phosphate [cytosol] + H+ [cytosol] | several | 3.6.3.33 | WP_050635405.1 or WP_050635406.1 or WP_050636616.1 or WP_050636617.1 | -
Chloride/proton antiport | 2 Cl- [extracellular space] + H+ [cytosol] <-> 2 Cl- [cytosol] + H+ [extracellular space] | several | - | WP_050635518.1 | -
H2Ot5 | H2O [cytosol] -> H2O [extracellular space] | several | - | - | -
ATP phosphohydrolase (ferric-ion-transporting) | fe3 [extracellular space] + H2O [cytosol] + ATP [cytosol] -> fe3 [cytosol] + ADP [cytosol] + Phosphate [cytosol] + H+ [cytosol] | several | 3.6.3.30, 7.2.2.e | - | -
O2 transport via diffusion | O2 [extracellular space] <-> O2 [cytosol] | several | - | - | -
CO2 transporter via diffusion | CO2 [extracellular space] <-> CO2 [cytosol] | several | - | - | -
4-Hydroxybenzoate transport via proton symport | H+ [extracellular space] + 4-Hydroxybenzoate [extracellular space] -> 4-Hydroxybenzoate [cytosol] + H+ [cytosol] | several | - | - | -
CoA transporter | CoA [extracellular space] -> CoA [cytosol] | several | - | - | -
Transport of 7,8-diaminononanoate, extracellular | 7-8-Diaminononanoate [cytosol] + H+ [cytosol] -> H+ [extracellular space] + 7-8-Diaminononanoate [extracellular space] | several | - | - | -
Transport of deoxyadenosine, extracellular | H+ [extracellular space] + Deoxyadenosine [extracellular space] -> H+ [cytosol] + Deoxyadenosine [cytosol] | several | - | - | -
NADH dehydrogenase (demethylmenaquinone-8 & 2.8 protons) | NAD [cytosol] + 2.8 H+ [extracellular space] + 2-Demethylmenaquinol 8 [cytosol] -> NADH [cytosol] + 3.8 H+ [cytosol] + 2-Demethylmenaquinone 8 [cytosol] | several | 1.6.5.3 | - | -
Heme transport via ABC system | H2O [cytosol] + ATP [cytosol] + Heme [extracellular space] -> ADP [cytosol] + Phosphate [cytosol] + Heme [cytosol] + H+ [cytosol] | several | - | - | -
Thiamine transporter | H+ [extracellular space] + Thiamin [extracellular space] -> H+ [cytosol] + Thiamin [cytosol] | several | - | - | -
ZN2t4 | Zn2+ [extracellular space] + H+ [cytosol] + K+ [cytosol] -> Zn2+ [cytosol] + H+ [extracellular space] + K+ [extracellular space] | several | - | - | -
L-tryptophan transport in via proton symport | L-Tryptophan [extracellular space] + H+ [extracellular space] -> L-Tryptophan [cytosol] + H+ [cytosol] | several | 2.A.3.1.- | - | -
Transport of 8-amino-7-oxononanoate, extracellular | H+ [extracellular space] + 8-Amino-7-oxononanoate [extracellular space] -> H+ [cytosol] + 8-Amino-7-oxononanoate [cytosol] | several | - | - | -
folate transport via proton simport | H+ [extracellular space] + Folate [extracellular space] -> H+ [cytosol] + Folate [cytosol] | several | - | - | -
1,2 diacylglycerol transport via flipping (periplasm to cytoplasm, n-C18:0) | 1,2-Diacyl-sn-glycerol dioctadecanoyl [extracellular space] -> 1,2-Diacyl-sn-glycerol dioctadecanoyl [cytosol] | several | - | - | -
TRANS-RXNBWI-115525 | H+ [cytosol] + fe3 [extracellular space] -> H+ [extracellular space] + fe3 [cytosol] | several | - | - | -
Copper transport via ABC system | Cu2+ [extracellular space] + H2O [cytosol] + ATP [cytosol] -> Cu2+ [cytosol] + ADP [cytosol] + Phosphate [cytosol] + H+ [cytosol] | several | - | WP_050637457.1 or WP_050636660.1 or WP_050635466.1 or WP_050635451.1 | -
Copper-transporting ATPase | H2O [cytosol] + ATP [cytosol] + Cu2+ [cytosol] -> ADP [cytosol] + Phosphate [cytosol] + Cu2+ [extracellular space] + H+ [cytosol] | several | 3.6.3.-, 3.6.3.4, 3.A.3.-.- | WP_050637457.1 or WP_050636660.1 or WP_050635466.1 or WP_050635451.1 | -
magnesium transport in/out via permease (no H+) | Mg [cytosol] <-> Mg [extracellular space] | several | 1.A.35.-.- | WP_050636336.1 | -
Mg2+-importing ATPase | H2O [cytosol] + ATP [cytosol] + Mg [extracellular space] -> ADP [cytosol] + Phosphate [cytosol] + H+ [cytosol] + Mg [cytosol] | several | 3.6.3.2, 7.2.2.m | - | -
magnesium (Mg+2) transport in/out via proton antiport (periplasm) | 2 H+ [cytosol] + Mg [extracellular space] -> 2 H+ [extracellular space] + Mg [cytosol] | several | - | - | -
cytochrome-aa oxidase (2 protons translocated) | cytochrome-aa-red [cytosol] + 0.5 O2 [cytosol] + 4 H+ [cytosol] -> cytochrome-aa-ox [cytosol] + H2O [cytosol] + 2 H+ [extracellular space] | several | - | - | -
cytochrome-aa reductase (menaquinol: 2 protons) | Menaquinol 8 [cytosol] + cytochrome-aa-ox [cytosol] -> 2 H+ [extracellular space] + Menaquinone 8 [cytosol] + cytochrome-aa-red [cytosol] | several | - | - | -